D-Glutamine and D-glutamate metabolism in an organism or community that the file does not name
Subsystem of bin20.mdl (vicru93/Community-scale-metabolic-modelling-in-AD), a genome-scale metabolic model of an organism or community that the file does not name. It holds 3 reactions and 6 genes.
The model file names no subsystems; reactions are grouped by the subsystem or pathway that their identifiers have in BiGG, VMH, KEGG or MetaCyc, so a group may be only a fragment of its pathway.

reaction | equation | compartment | EC | gene rule | PMID
UDP-N-acetylmuramate:L-alanine ligase (ADP-forming) | ATP + L-Alanine + UDP-MurNAc -> ADP + Phosphate + H+ + UDP-N-acetylmuramoyl-L-alanine | cytosol | 6.3.2.8 | bin20.fa_assembly.RAST.CDS.1934 and bin20.fa_assembly.RAST.CDS.1934_mRNA | -
UDP-N-acetylmuramoyl-L-alanine:D-glutamate ligase(ADP-forming) | ATP + D-Glutamate + UDP-N-acetylmuramoyl-L-alanine -> ADP + Phosphate + H+ + UDP-N-acetylmuramoyl-L-alanyl-D-glutamate | cytosol | 6.3.2.9 | bin20.fa_assembly.RAST.CDS.298 and bin20.fa_assembly.RAST.CDS.298_mRNA | -
glutamate racemase | L-Glutamate <-> D-Glutamate | cytosol | 5.1.1.3 | bin20.fa_assembly.RAST.CDS.1891 and bin20.fa_assembly.RAST.CDS.1891_mRNA | -